Pathway: Carbon fixation in photosynthetic organisms - Paraburkholderia sp. DD10
KEGG pathway padd00710
Organism: Paraburkholderia sp. DD10 (Prokaryotes > Bacteria > Betaproteobacteria > Paraburkholderia)
Projected from a reference pathway through KEGG orthologs, so not all of it need apply to this organism.
Only part of this genome's gene assignments is listed here.
Class: Metabolism > Energy metabolism

## Reactions
- 3-Phospho-D-glyceroyl phosphate => D-Glyceraldehyde 3-phosphate. D-Glyceraldehyde 3-phosphate + Orthophosphate + NAD+ <=> 3-Phospho-D-glyceroyl phosphate + NADH + H+ (R01061, EC 1.2.1.12). Catalysed by glyceraldehyde 3-phosphate dehydrogenase (phosphorylating): gap (ACOCG7_28060).
- D-Glyceraldehyde 3-phosphate <=> Glycerone phosphate (R01015, EC 5.3.1.1). Catalysed by triosephosphate isomerase (TIM): tpiA (ACOCG7_17270).
- D-Ribose 5-phosphate <=> D-Ribulose 5-phosphate (R01056, EC 5.3.1.6). Catalysed by ribose 5-phosphate isomerase A: rpiA (ACOCG7_19085).
- Phosphoenolpyruvate => Oxaloacetate. Orthophosphate + Oxaloacetate <=> H2O + Phosphoenolpyruvate + CO2 (R00345, EC 4.1.1.31). Catalysed by phosphoenolpyruvate carboxylase: ppc (ACOCG7_16390).
